One subsystem of Oribacterium_sp._P6A1_[OrispP6A1_FD]-draft (thh32/MiMiC2), a genome-scale metabolic model of Oribacterium sp. P6A1: 9 reactions and 8 genes.

1. L-Glutamine amidohydrolase, EC 6.3.5.5, 2.7.2.9
   H2O + L-Glutamine → NH3 + L-Glutamate  (cytosol)
   Genes: (scaffold00008_104450_101328 or scaffold00008_24006_20677) and scaffold00008_105567_104470

2. N2-Acetyl-L-ornithine:2-oxoglutarate aminotransferase, EC 2.6.1.11, 2.6.1.69
   2-Oxoglutarate + N-Acetylornithine ⇌ L-Glutamate + 2-Acetamido-5-oxopentanoate  (cytosol)
   Genes: scaffold00001_159309_158137

3. N-acetyl-L-glutamate-5-semialdehyde:NADP+ 5-oxidoreductase (phosphrylating), EC 1.2.1.38
   Phosphate + NADP + 2-Acetamido-5-oxopentanoate ⇌ H+ + NADPH + n-acetylglutamyl-phosphate  (cytosol)

4. ATP:N-acetyl-L-glutamate 5-phosphotransferase, EC 2.7.2.8
   ATP + N-Acetyl-L-glutamate ⇌ ADP + n-acetylglutamyl-phosphate  (cytosol)
   Genes: scaffold00001_160254_159412

5. hydrogen-carbonate:L-glutamine amido-ligase (ADP-forming, carbamate-phosphorylating), EC 6.3.5.5, 2.7.2.9
   H2O + 2 ATP + L-Glutamine + H2CO3 → Phosphate + 2 H+ + 2 ADP + L-Glutamate + Carbamoylphosphate  (cytosol)
   Genes: (scaffold00008_104450_101328 or scaffold00008_24006_20677) and scaffold00008_105567_104470

6. Carbamoyl-phosphate:L-ornithine carbamoyltransferase, EC 2.1.3.3
   Carbamoylphosphate + Ornithine ⇌ Phosphate + H+ + Citrulline  (cytosol)
   Genes: scaffold00015_12275_11304

7. L-Citrulline:L-aspartate ligase (AMP-forming), EC 6.3.4.5
   ATP + L-Aspartate + Citrulline → PPi + 2 H+ + AMP + L-Argininosuccinate  (cytosol)
   Genes: scaffold00001_163137_161974

8. 2-(Nomega-L-arginino)succinate arginine-lyase (fumarate-forming), EC 4.3.2.1
   L-Argininosuccinate ⇌ Fumarate + L-Arginine  (cytosol)
   Genes: scaffold00001_164984_163707

9. rxn07456, EC 6.3.5.5, 2.7.2.9
   NH3 + 2 ATP + H2CO3 → Phosphate + 2 H+ + 2 ADP + Carbamoylphosphate  (cytosol)
   Genes: (scaffold00008_104450_101328 or scaffold00008_24006_20677) and scaffold00008_105567_104470

Subsystem: L-arginine biosynthesis IV (archaebacteria)